Biosynthesis of cofactors - Hymenobacter canadensis
KEGG pathway hcw01240
Organism: Hymenobacter canadensis (Prokaryotes > Bacteria > Bacteroidota > Hymenobacter)
Derived from the reference map by orthology, which does not show that the pathway is active here.
Class: Pathway map

## Heme biosynthesis, plants and bacteria, glutamate => heme (module M00121, complete in this genome)
1) L-Glutamate => L-Glutamyl-tRNA(Glu). tRNA(Glu) + L-Glutamate + ATP <=> L-Glutamyl-tRNA(Glu) + Diphosphate + AMP (R05578, EC 6.1.1.17). Catalysed by glutamyl-tRNA synthetase: gltX (O3303_15365).
2) L-Glutamyl-tRNA(Glu) => (S)-4-Amino-5-oxopentanoate. L-Glutamyl-tRNA(Glu) + NADPH + H+ <=> (S)-4-Amino-5-oxopentanoate + tRNA(Glu) + NADP+ (R04109, EC 1.2.1.70). Catalysed by glutamyl-tRNA reductase: hemA (O3303_15755).
3) (S)-4-Amino-5-oxopentanoate => 5-Aminolevulinate. 5-Aminolevulinate <=> (S)-4-Amino-5-oxopentanoate (R02272, EC 5.4.3.8). Catalysed by glutamate-1-semialdehyde 2,1-aminomutase: O3303_02055, hemL (O3303_03375).
4) 5-Aminolevulinate => Porphobilinogen. 2 5-Aminolevulinate <=> Porphobilinogen + 2 H2O (R00036, EC 4.2.1.24). Catalysed by porphobilinogen synthase: hemB (O3303_13920).
5) Porphobilinogen => Hydroxymethylbilane. 4 Porphobilinogen + H2O <=> Hydroxymethylbilane + 4 Ammonia (R00084, EC 2.5.1.61). Catalysed by hydroxymethylbilane synthase: hemC (O3303_11410).
6) Hydroxymethylbilane => Uroporphyrinogen III. Hydroxymethylbilane <=> Uroporphyrinogen III + H2O (R03165, EC 4.2.1.75). Catalysed by uroporphyrinogen-III synthase: O3303_16775.
7) Uroporphyrinogen III => Coproporphyrinogen III. Uroporphyrinogen III <=> Coproporphyrinogen III + 4 CO2 (R03197, EC 4.1.1.37). Catalysed by uroporphyrinogen decarboxylase: hemE (O3303_00980).
8) Coproporphyrinogen III => Protoporphyrinogen IX. Coproporphyrinogen III + Oxygen <=> Protoporphyrinogen IX + 2 CO2 + 2 H2O (R03220, EC 1.3.3.3). Catalysed by coproporphyrinogen III oxidase: hemF (O3303_06020).
9) Protoporphyrinogen IX => Protoporphyrin. Protoporphyrinogen IX + 3 Oxygen <=> Protoporphyrin + 3 Hydrogen peroxide (R03222, EC 1.3.3.4). Catalysed by protoporphyrinogen/coproporphyrinogen III oxidase: hemG (O3303_09260).
10) Protoporphyrin => Heme. Protoporphyrin + Fe2+ <=> Heme + 2 H+ (R00310, EC 4.98.1.1). Catalysed by protoporphyrin/coproporphyrin ferrochelatase: hemH (O3303_17345).

## NAD biosynthesis, tryptophan => quinolinate => NAD (module M00912, complete in this genome)
1) L-Tryptophan => L-Formylkynurenine. L-Tryptophan + Oxygen <=> L-Formylkynurenine (R00678, EC 1.13.11.11). Catalysed by tryptophan 2,3-dioxygenase: O3303_05930.
2) L-Formylkynurenine => L-Kynurenine. L-Formylkynurenine + H2O <=> Formate + L-Kynurenine (R01959, EC 3.5.1.9). Catalysed by arylformamidase: O3303_08090.
3) L-Kynurenine => 3-Hydroxy-L-kynurenine. L-Kynurenine + Oxygen + NADPH + H+ <=> 3-Hydroxy-L-kynurenine + NADP+ + H2O (R01960, EC 1.14.13.9). Catalysed by kynurenine 3-monooxygenase: O3303_16065.
4) 3-Hydroxy-L-kynurenine => 3-Hydroxyanthranilate. 3-Hydroxy-L-kynurenine + H2O <=> 3-Hydroxyanthranilate + L-Alanine (R02668, EC 3.7.1.3). Catalysed by kynureninase: kynU (O3303_16035).
5) 3-Hydroxyanthranilate => 2-Amino-3-carboxymuconate semialdehyde. 3-Hydroxyanthranilate + Oxygen <=> 2-Amino-3-carboxymuconate semialdehyde (R02665, EC 1.13.11.6). Catalysed by 3-hydroxyanthranilate 3,4-dioxygenase: O3303_16020.
6) 2-Amino-3-carboxymuconate semialdehyde => Quinolinate. Quinolinate + H2O <=> 2-Amino-3-carboxymuconate semialdehyde (R04293). Non-enzymatic.
7) Quinolinate => Nicotinate D-ribonucleotide. Nicotinate D-ribonucleotide + Diphosphate + CO2 <=> Quinolinate + 5-Phospho-alpha-D-ribose 1-diphosphate (R03348, EC 2.4.2.19). Catalysed by nicotinate-nucleotide pyrophosphorylase (carboxylating): nadC (O3303_14635).
8) Nicotinate D-ribonucleotide => Deamino-NAD+. ATP + Nicotinate D-ribonucleotide <=> Diphosphate + Deamino-NAD+ (R03005, EC 2.7.7.18). Catalysed by nicotinate-nucleotide adenylyltransferase: nadD (O3303_12250).
9) Deamino-NAD+ => NAD+. ATP + Deamino-NAD+ + L-Glutamine + H2O <=> AMP + Diphosphate + NAD+ + L-Glutamate (R00257, EC 6.3.5.1). Catalysed by NAD+ synthase (glutamine-hydrolysing): nadE (O3303_19125).

## Tetrahydrofolate biosynthesis, GTP => THF (module M00126, complete in this genome)
1) GTP => Formamidopyrimidine nucleoside triphosphate. GTP + H2O <=> Formamidopyrimidine nucleoside triphosphate (R00428, EC 3.5.4.16). Catalysed by GTP cyclohydrolase IA: folE (O3303_10750).
2) Formamidopyrimidine nucleoside triphosphate => 2,5-Diaminopyrimidine nucleoside triphosphate. Formamidopyrimidine nucleoside triphosphate + H2O <=> 2,5-Diaminopyrimidine nucleoside triphosphate + Formate (R05046, EC 3.5.4.16). Catalysed by GTP cyclohydrolase IA: folE.
3) 2,5-Diaminopyrimidine nucleoside triphosphate <=> 2,5-Diamino-6-(5'-triphosphoryl-3',4'-trihydroxy-2'-oxopentyl)-amino-4-oxopyrimidine (R05048, EC 3.5.4.16). Catalysed by GTP cyclohydrolase IA: folE.
4) 2,5-Diamino-6-(5'-triphosphoryl-3',4'-trihydroxy-2'-oxopentyl)-amino-4-oxopyrimidine => 7,8-Dihydroneopterin 3'-triphosphate. 7,8-Dihydroneopterin 3'-triphosphate + H2O <=> 2,5-Diamino-6-(5'-triphosphoryl-3',4'-trihydroxy-2'-oxopentyl)-amino-4-oxopyrimidine (R04639, EC 3.5.4.16). Catalysed by GTP cyclohydrolase IA: folE.
5) 7,8-Dihydroneopterin 3'-triphosphate => Dihydroneopterin phosphate. Reaction R04638. No gene is listed for this step.
6) Dihydroneopterin phosphate => 7,8-Dihydroneopterin. Reaction R04621. No gene is listed for this step.
* Alternative to steps 5-6: 7,8-Dihydroneopterin 3'-triphosphate => 7,8-Dihydroneopterin. 7,8-Dihydroneopterin 3'-triphosphate + 3 H2O <=> 7,8-Dihydroneopterin + 3 Orthophosphate (R04620, EC 3.1.3.1). Catalysed by alkaline phosphatase D: O3303_09480, O3303_19555.
7) 7,8-Dihydroneopterin => 6-(Hydroxymethyl)-7,8-dihydropterin. 7,8-Dihydroneopterin <=> Glycolaldehyde + 6-(Hydroxymethyl)-7,8-dihydropterin (R03504, EC 4.1.2.25). Catalysed by 7,8-dihydroneopterin aldolase/epimerase/oxygenase: folB (O3303_10610).
8) 6-(Hydroxymethyl)-7,8-dihydropterin => 6-Hydroxymethyl-7,8-dihydropterin diphosphate. ATP + 6-(Hydroxymethyl)-7,8-dihydropterin <=> AMP + 6-Hydroxymethyl-7,8-dihydropterin diphosphate (R03503, EC 2.7.6.3). Catalysed by 2-amino-4-hydroxy-6-hydroxymethyldihydropteridine diphosphokinase: folK (O3303_01635).
9) From the product of step 7: 6-(Hydroxymethyl)-7,8-dihydropterin => Dihydropteroate. 6-(Hydroxymethyl)-7,8-dihydropterin + 4-Aminobenzoate <=> Dihydropteroate + H2O (R03066, EC 2.5.1.15). Catalysed by dihydropteroate synthase: folP (O3303_13710).
10) From the product of step 8: 6-Hydroxymethyl-7,8-dihydropterin diphosphate => Dihydropteroate. 6-Hydroxymethyl-7,8-dihydropterin diphosphate + 4-Aminobenzoate <=> Diphosphate + Dihydropteroate (R03067, EC 2.5.1.15). Catalysed by dihydropteroate synthase: folP.
11) Dihydropteroate => Dihydrofolate. ATP + Dihydropteroate + L-Glutamate <=> ADP + Orthophosphate + Dihydrofolate (R02237, EC 6.3.2.12, 6.3.2.17). Catalysed by dihydrofolate synthase / folylpolyglutamate synthase: O3303_05595.
12) Dihydrofolate <=> Tetrahydrofolate. Tetrahydrofolate + NAD+ <=> Dihydrofolate + NADH + H+ (R00936, EC 1.5.1.3). Catalysed by dihydrofolate reductase: O3303_08330. Alternatively: Tetrahydrofolate + NADP+ <=> Dihydrofolate + NADPH + H+ (R00939, EC 1.5.1.3). Catalysed by dihydrofolate reductase: O3303_08330.

## Pyrimidine ribonucleotide biosynthesis, UMP => UDP/UTP,CDP/CTP (module M00052, complete in this genome)
1) UMP <=> UDP. ATP + UMP <=> ADP + UDP (R00158, EC 2.7.4.22). Catalysed by uridylate kinase: pyrH (O3303_12240).
2) UDP <=> UTP. ATP + UDP <=> ADP + UTP (R00156, EC 2.7.4.6). Catalysed by nucleoside-diphosphate kinase: O3303_18025.
3) UTP => CTP. ATP + UTP + Ammonia <=> ADP + Orthophosphate + CTP (R00571, EC 6.3.4.2). Catalysed by CTP synthase: O3303_09760. Alternatively: ATP + UTP + L-Glutamine + H2O <=> ADP + Orthophosphate + CTP + L-Glutamate (R00573, EC 6.3.4.2). Catalysed by CTP synthase: O3303_09760.
4) CTP <=> CDP. ATP + CDP <=> ADP + CTP (R00570, EC 2.7.4.6). Catalysed by nucleoside-diphosphate kinase: O3303_18025.

## Coenzyme A biosynthesis, pantothenate => CoA (module M00120, complete in this genome)
1) Pantothenate => D-4'-Phosphopantothenate. ATP + Pantothenate <=> ADP + D-4'-Phosphopantothenate (R03018, EC 2.7.1.33). Catalysed by type III pantothenate kinase: O3303_15295.
2) D-4'-Phosphopantothenate => (R)-4'-Phosphopantothenoyl-L-cysteine. CTP + D-4'-Phosphopantothenate + L-Cysteine <=> CMP + Diphosphate + (R)-4'-Phosphopantothenoyl-L-cysteine (R04231, EC 6.3.2.5). Catalysed by phosphopantothenoylcysteine decarboxylase / phosphopantothenate---cysteine ligase: O3303_00315.
3) (R)-4'-Phosphopantothenoyl-L-cysteine => Pantetheine 4'-phosphate. (R)-4'-Phosphopantothenoyl-L-cysteine <=> Pantetheine 4'-phosphate + CO2 (R03269, EC 4.1.1.36). Catalysed by phosphopantothenoylcysteine decarboxylase / phosphopantothenate---cysteine ligase: O3303_00315.
4) Pantetheine 4'-phosphate => Dephospho-CoA. ATP + Pantetheine 4'-phosphate <=> Diphosphate + Dephospho-CoA (R03035, EC 2.7.7.3). Catalysed by pantetheine-phosphate adenylyltransferase: coaD (O3303_08715).
5) Dephospho-CoA => CoA. ATP + Dephospho-CoA <=> ADP + CoA (R00130, EC 2.7.1.24). Catalysed by dephospho-CoA kinase: coaE (O3303_15705).

## Biotin biosynthesis, pimeloyl-ACP/CoA => biotin (module M00123, complete in this genome)
1) Pimeloyl-[acyl-carrier protein] => 8-Amino-7-oxononanoate. Pimeloyl-[acyl-carrier protein] + L-Alanine <=> 8-Amino-7-oxononanoate + Acyl-carrier protein + CO2 (R10124, EC 2.3.1.47). Catalysed by 8-amino-7-oxononanoate synthase: O3303_02320.
2) New starting compound: Pimeloyl-CoA => 8-Amino-7-oxononanoate. Pimeloyl-CoA + L-Alanine <=> 8-Amino-7-oxononanoate + CoA + CO2 (R03210, EC 2.3.1.47). Catalysed by 8-amino-7-oxononanoate synthase: O3303_02320.
3) 8-Amino-7-oxononanoate => 7,8-Diaminononanoate. S-Adenosyl-L-methionine + 8-Amino-7-oxononanoate <=> S-Adenosyl-4-methylthio-2-oxobutanoate + 7,8-Diaminononanoate (R03231, EC 2.6.1.62). Catalysed by adenosylmethionine---8-amino-7-oxononanoate aminotransferase: bioA (O3303_02305).
4) 7,8-Diaminononanoate => Dethiobiotin. ATP + 7,8-Diaminononanoate + CO2 <=> ADP + Orthophosphate + Dethiobiotin (R03182, EC 6.3.3.3). Catalysed by dethiobiotin synthetase: bioD (O3303_02310).
5) Dethiobiotin => Biotin. Dethiobiotin + Sulfur donor + 2 S-Adenosyl-L-methionine + 2 e- + 2 H+ <=> Biotin + 2 L-Methionine + 2 5'-Deoxyadenosine (R01078, EC 2.8.1.6). Catalysed by biotin synthase: bioB (O3303_02325).

## Adenine ribonucleotide biosynthesis, IMP => ADP,ATP (module M00049, complete in this genome)
1) IMP => N6-(1,2-Dicarboxyethyl)-AMP. GTP + IMP + L-Aspartate <=> GDP + Orthophosphate + N6-(1,2-Dicarboxyethyl)-AMP (R01135, EC 6.3.4.4). Catalysed by adenylosuccinate synthase: O3303_09350.
2) N6-(1,2-Dicarboxyethyl)-AMP => AMP. N6-(1,2-Dicarboxyethyl)-AMP <=> Fumarate + AMP (R01083, EC 4.3.2.2). Catalysed by adenylosuccinate lyase: purB (O3303_09280).
3) AMP => ADP. ATP + AMP <=> 2 ADP (R00127, EC 2.7.4.3). Catalysed by adenylate kinase: O3303_00160.
4) ADP => ATP. ATP + NDP <=> ADP + Nucleoside triphosphate (R00331, EC 2.7.4.6). Catalysed by nucleoside-diphosphate kinase: O3303_18025.

## Lipoic acid biosynthesis, plants and bacteria, octanoyl-ACP => dihydrolipoyl-E2/H (module M00881, complete in this genome)
1) Octanoyl-[acp] => [Lipoyl-carrier protein E2]-N6-octanoyl-L-lysine. Octanoyl-[acp] + Lipoyl-carrier protein E2 <=> [Lipoyl-carrier protein E2]-N6-octanoyl-L-lysine + Acyl-carrier protein (R12427, EC 2.3.1.181). Catalysed by lipoyl(octanoyl) transferase: lipB (O3303_16755).
2) [Lipoyl-carrier protein E2]-N6-octanoyl-L-lysine => Enzyme N6-(dihydrolipoyl)lysine. [Lipoyl-carrier protein E2]-N6-octanoyl-L-lysine + [Fe-S] cluster scaffold protein carrying a [4Fe-4S]2+ cluster + 2 S-Adenosyl-L-methionine + 2 Reduced [2Fe-2S] ferredoxin + 8 H+ <=> Enzyme N6-(dihydrolipoyl)lysine + [Fe-S] cluster scaffold protein + 2 Hydrogen sulfide + 4 Fe2+ + 2 L-Methionine + 2 5'-Deoxyadenosine + 2 Oxidized [2Fe-2S] ferredoxin (R12423, EC 2.8.1.8). Catalysed by lipoyl synthase: lipA (O3303_13540).
3) From the substrate of step 1: Octanoyl-[acp] => [Glycine cleavage system H]-N6-octanoyl-L-lysine. Octanoyl-[acp] + Glycine cleavage system H <=> [Glycine cleavage system H]-N6-octanoyl-L-lysine + Acyl-carrier protein (R12428, EC 2.3.1.181). Catalysed by lipoyl(octanoyl) transferase: lipB.
4) [Glycine cleavage system H]-N6-octanoyl-L-lysine => Dihydrolipoylprotein. [Glycine cleavage system H]-N6-octanoyl-L-lysine + [Fe-S] cluster scaffold protein carrying a [4Fe-4S]2+ cluster + 2 S-Adenosyl-L-methionine + 2 Reduced [2Fe-2S] ferredoxin + 8 H+ <=> Dihydrolipoylprotein + [Fe-S] cluster scaffold protein + 2 Hydrogen sulfide + 4 Fe2+ + 2 L-Methionine + 2 5'-Deoxyadenosine + 2 Oxidized [2Fe-2S] ferredoxin (R12424, EC 2.8.1.8). Catalysed by lipoyl synthase: lipA.

## Riboflavin biosynthesis, plants and bacteria, GTP => riboflavin/FMN/FAD (module M00125, partly present)
1) GTP => 2,5-Diamino-6-(5-phospho-D-ribosylamino)pyrimidin-4(3H)-one. GTP + 4 H2O <=> Formate + 2,5-Diamino-6-(5-phospho-D-ribosylamino)pyrimidin-4(3H)-one + 2 Orthophosphate (R00425, EC 3.5.4.25). Catalysed by 3,4-dihydroxy 2-butanone 4-phosphate synthase / GTP cyclohydrolase II: O3303_04510.
2) 2,5-Diamino-6-(5-phospho-D-ribosylamino)pyrimidin-4(3H)-one => 5-Amino-6-(5'-phosphoribosylamino)uracil. 2,5-Diamino-6-(5-phospho-D-ribosylamino)pyrimidin-4(3H)-one + H2O <=> 5-Amino-6-(5'-phosphoribosylamino)uracil + Ammonia (R03459, EC 3.5.4.26). Catalysed by diaminohydroxyphosphoribosylaminopyrimidine deaminase / 5-amino-6-(5-phosphoribosylamino)uracil reductase: ribD (O3303_15850).
3) 5-Amino-6-(5'-phosphoribosylamino)uracil => 5-Amino-6-(5'-phospho-D-ribitylamino)uracil. 5-Amino-6-(5'-phospho-D-ribitylamino)uracil + NADP+ <=> 5-Amino-6-(5'-phosphoribosylamino)uracil + NADPH + H+ (R03458, EC 1.1.1.193). Catalysed by diaminohydroxyphosphoribosylaminopyrimidine deaminase / 5-amino-6-(5-phosphoribosylamino)uracil reductase: ribD.
4) 5-Amino-6-(5'-phospho-D-ribitylamino)uracil => 5-Amino-6-(1-D-ribitylamino)uracil. Reaction R07280. No gene is listed for this step.
5) New starting compound: D-Ribulose 5-phosphate => L-3,4-Dihydroxybutan-2-one 4-phosphate. D-Ribulose 5-phosphate <=> L-3,4-Dihydroxybutan-2-one 4-phosphate + Formate (R07281, EC 4.1.99.12). Catalysed by 3,4-dihydroxy 2-butanone 4-phosphate synthase / GTP cyclohydrolase II: O3303_04510.
6) 5-Amino-6-(1-D-ribitylamino)uracil + L-3,4-Dihydroxybutan-2-one 4-phosphate => 6,7-Dimethyl-8-(D-ribityl)lumazine. 5-Amino-6-(1-D-ribitylamino)uracil + L-3,4-Dihydroxybutan-2-one 4-phosphate <=> 6,7-Dimethyl-8-(D-ribityl)lumazine + 2 H2O + Orthophosphate (R04457, EC 2.5.1.78). Catalysed by 6,7-dimethyl-8-ribityllumazine synthase: ribH (O3303_15280).
7) 6,7-Dimethyl-8-(D-ribityl)lumazine => Riboflavin. 2 6,7-Dimethyl-8-(D-ribityl)lumazine <=> Riboflavin + 5-Amino-6-(1-D-ribitylamino)uracil (R00066, EC 2.5.1.9). Catalysed by riboflavin synthase: O3303_06040.
8) Riboflavin => FMN. ATP + Riboflavin <=> ADP + FMN (R00549, EC 2.7.1.26). Catalysed by riboflavin kinase / FMN adenylyltransferase: O3303_09940.
9) FMN => FAD. ATP + FMN <=> Diphosphate + FAD (R00161, EC 2.7.7.2). Catalysed by riboflavin kinase / FMN adenylyltransferase: O3303_09940.

## Heme biosynthesis, bacteria, glutamyl-tRNA => coproporphyrin III => heme (module M00926, partly present)
1) L-Glutamyl-tRNA(Glu) => (S)-4-Amino-5-oxopentanoate. Reaction R04109 (hemA), as in step 2 of module M00121.
2) (S)-4-Amino-5-oxopentanoate => 5-Aminolevulinate. Reaction R02272 (O3303_02055, hemL), as in step 3 of module M00121.
3) 5-Aminolevulinate => Porphobilinogen. Reaction R00036 (hemB), as in step 4 of module M00121.
4) Porphobilinogen => Hydroxymethylbilane. Reaction R00084 (hemC), as in step 5 of module M00121.
5) Hydroxymethylbilane => Uroporphyrinogen III. Reaction R03165 (O3303_16775), as in step 6 of module M00121.
6) Uroporphyrinogen III => Coproporphyrinogen III. Reaction R03197 (hemE), as in step 7 of module M00121.
7) Coproporphyrinogen III => Coproporphyrin III. Coproporphyrinogen III + 3 Oxygen <=> Coproporphyrin III + 3 Hydrogen peroxide (R04178, EC 1.3.3.15). Catalysed by protoporphyrinogen/coproporphyrinogen III oxidase: hemG.
8) Coproporphyrin III => Fe-coproporphyrin III. Fe-coproporphyrin III + 2 H+ <=> Coproporphyrin III + Fe2+ (R11329, EC 4.99.1.9). Catalysed by protoporphyrin/coproporphyrin ferrochelatase: hemH.
9) Fe-coproporphyrin III => Heme. Reaction R11522. No gene is listed for this step.

## De novo pyrimidine biosynthesis, glutamine (+ PRPP) => UMP (module M00051, partly present)
1) L-Glutamine => Carbamoyl phosphate. 2 ATP + L-Glutamine + HCO3- + H2O <=> 2 ADP + Orthophosphate + L-Glutamate + Carbamoyl phosphate (R00575, EC 6.3.5.5). Catalysed by carbamoyl-phosphate synthase large subunit: carB (O3303_01130); carbamoyl-phosphate synthase small subunit: carA (O3303_01120).
2) Carbamoyl phosphate => N-Carbamoyl-L-aspartate. Carbamoyl phosphate + L-Aspartate <=> Orthophosphate + N-Carbamoyl-L-aspartate (R01397, EC 2.1.3.2). Catalysed by aspartate carbamoyltransferase catalytic subunit: O3303_19425.
3) N-Carbamoyl-L-aspartate => (S)-Dihydroorotate. (S)-Dihydroorotate + H2O <=> N-Carbamoyl-L-aspartate (R01993, EC 3.5.2.3). Catalysed by dihydroorotase: O3303_19420.
4) (S)-Dihydroorotate => Orotate. (S)-Dihydroorotate + Quinone <=> Orotate + Hydroquinone (R01868, EC 1.3.5.2). Catalysed by dihydroorotate dehydrogenase: O3303_12640. Alternatively: (S)-Dihydroorotate + NAD+ <=> Orotate + H+ + NADH (R01869, EC 1.3.1.14). Catalysed by dihydroorotate dehydrogenase (NAD+) catalytic subunit: O3303_13200.
5) Orotate + 5-Phospho-alpha-D-ribose 1-diphosphate => Orotidine 5'-phosphate. Orotidine 5'-phosphate + Diphosphate <=> Orotate + 5-Phospho-alpha-D-ribose 1-diphosphate (R01870, EC 2.4.2.10). Catalysed by orotate phosphoribosyltransferase: pyrE (O3303_13190).
6) Orotidine 5'-phosphate => UMP. Orotidine 5'-phosphate <=> UMP + CO2 (R00965, EC 4.1.1.23). Catalysed by orotidine-5'-phosphate decarboxylase: pyrF (O3303_13195).

## Menaquinone biosynthesis, chorismate (+ polyprenyl-PP) => menaquinol (module M00116, partly present)
1) Chorismate <=> Isochorismate. Reaction R01717. No gene is listed for this step.
2) Isochorismate => 2-Succinyl-5-enolpyruvyl-6-hydroxy-3-cyclohexene-1-carboxylate. Isochorismate + 2-Oxoglutarate <=> 2-Succinyl-5-enolpyruvyl-6-hydroxy-3-cyclohexene-1-carboxylate + CO2 (R08165, EC 2.2.1.9). Catalysed by 2-succinyl-5-enolpyruvyl-6-hydroxy-3-cyclohexene-1-carboxylate synthase: menD (O3303_08965).
3) 2-Succinyl-5-enolpyruvyl-6-hydroxy-3-cyclohexene-1-carboxylate => (1R,6R)-6-Hydroxy-2-succinylcyclohexa-2,4-diene-1-carboxylate. Reaction R08166. No gene is listed for this step.
4) (1R,6R)-6-Hydroxy-2-succinylcyclohexa-2,4-diene-1-carboxylate => 2-Succinylbenzoate. Reaction R04031. No gene is listed for this step.
5) 2-Succinylbenzoate => 2-Succinylbenzoyl-CoA. ATP + 2-Succinylbenzoate + CoA <=> AMP + Diphosphate + 2-Succinylbenzoyl-CoA (R04030, EC 6.2.1.26). Catalysed by o-succinylbenzoate---CoA ligase: O3303_08995.
6) 2-Succinylbenzoyl-CoA => 1,4-Dihydroxy-2-naphthoyl-CoA. 2-Succinylbenzoyl-CoA <=> 1,4-Dihydroxy-2-naphthoyl-CoA + H2O (R07263, EC 4.1.3.36). Catalysed by naphthoate synthase: menB (O3303_08970).
7) 1,4-Dihydroxy-2-naphthoyl-CoA => 1,4-Dihydroxy-2-naphthoate. 1,4-Dihydroxy-2-naphthoyl-CoA + H2O <=> 1,4-Dihydroxy-2-naphthoate + CoA (R07262, EC 3.1.2.28). Catalysed by 1,4-dihydroxy-2-naphthoyl-CoA hydrolase: O3303_08955.
8) 1,4-Dihydroxy-2-naphthoate + all-trans-Polyprenyl diphosphate => Demethylmenaquinol. all-trans-Polyprenyl diphosphate + 1,4-Dihydroxy-2-naphthoate <=> Demethylmenaquinol + Diphosphate + CO2 (R10757, EC 2.5.1.74). Catalysed by 1,4-dihydroxy-2-naphthoate polyprenyltransferase: O3303_09200.
9) Demethylmenaquinol => Menaquinol. Demethylmenaquinol + S-Adenosyl-L-methionine <=> Menaquinol + S-Adenosyl-L-homocysteine (R09736, EC 2.1.1.163). Catalysed by demethylmenaquinone methyltransferase / 2-methoxy-6-polyprenyl-1,4-benzoquinol methylase: ubiE (O3303_04265).

## Pimeloyl-ACP biosynthesis, BioC-BioH pathway, malonyl-ACP => pimeloyl-ACP (module M00572, partly present)
1) Malonyl-[acyl-carrier protein] => Malonyl-[acp] methyl ester. Reaction R09543. No gene is listed for this step.
2) Malonyl-[acp] methyl ester => 3-Ketoglutaryl-[acp] methyl ester. Malonyl-[acp] methyl ester + Malonyl-[acyl-carrier protein] <=> 3-Ketoglutaryl-[acp] methyl ester + CO2 + Acyl-carrier protein (R10115, EC 2.3.1.179). Catalysed by 3-oxoacyl-[acyl-carrier-protein] synthase II: fabF (O3303_19115).
3) 3-Ketoglutaryl-[acp] methyl ester => 3-Hydroxyglutaryl-[acp] methyl ester. 3-Ketoglutaryl-[acp] methyl ester + NADPH + H+ <=> 3-Hydroxyglutaryl-[acp] methyl ester + NADP+ (R10116, EC 1.1.1.100). Catalysed by 3-oxoacyl-[acyl-carrier protein] reductase: fabG (O3303_01060), O3303_16015.
4) 3-Hydroxyglutaryl-[acp] methyl ester => Enoylglutaryl-[acp] methyl ester. Reaction R10117. No gene is listed for this step.
5) Enoylglutaryl-[acp] methyl ester => Glutaryl-[acp] methyl ester. Enoylglutaryl-[acp] methyl ester + NADPH + H+ <=> Glutaryl-[acp] methyl ester + NADP+ (R10118, EC 1.3.1.10). Catalysed by enoyl-[acyl-carrier protein] reductase I: O3303_00330.
6) Glutaryl-[acp] methyl ester => 3-Ketopimeloyl-[acp] methyl ester. Glutaryl-[acp] methyl ester + Malonyl-[acyl-carrier protein] <=> 3-Ketopimeloyl-[acp] methyl ester + CO2 + Acyl-carrier protein (R10119, EC 2.3.1.179). Catalysed by 3-oxoacyl-[acyl-carrier-protein] synthase II: fabF.
7) 3-Ketopimeloyl-[acp] methyl ester => 3-Hydroxypimeloyl-[acp] methyl ester. 3-Ketopimeloyl-[acp] methyl ester + NADPH + H+ <=> 3-Hydroxypimeloyl-[acp] methyl ester + NADP+ (R10120, EC 1.1.1.100). Catalysed by 3-oxoacyl-[acyl-carrier protein] reductase: fabG, O3303_16015.
8) 3-Hydroxypimeloyl-[acp] methyl ester => Enoylpimeloyl-[acp] methyl ester. Reaction R10121. No gene is listed for this step.
9) Enoylpimeloyl-[acp] methyl ester => Pimeloyl-[acyl-carrier protein] methyl ester. Enoylpimeloyl-[acp] methyl ester + NADPH + H+ <=> Pimeloyl-[acyl-carrier protein] methyl ester + NADP+ (R10122, EC 1.3.1.10). Catalysed by enoyl-[acyl-carrier protein] reductase I: O3303_00330.
10) Pimeloyl-[acyl-carrier protein] methyl ester => Pimeloyl-[acyl-carrier protein]. Reaction R09725. No gene is listed for this step.

## Pantothenate biosynthesis, valine/L-aspartate => pantothenate (module M00119, partly present)
1) L-Valine <=> 3-Methyl-2-oxobutanoic acid. L-Valine + 2-Oxoglutarate <=> 3-Methyl-2-oxobutanoic acid + L-Glutamate (R01214, EC 2.6.1.42). Catalysed by branched-chain amino acid aminotransferase: O3303_10330.
2) 3-Methyl-2-oxobutanoic acid => 2-Dehydropantoate. 5,10-Methylenetetrahydrofolate + 3-Methyl-2-oxobutanoic acid + H2O <=> Tetrahydrofolate + 2-Dehydropantoate (R01226, EC 2.1.2.11). Catalysed by 3-methyl-2-oxobutanoate hydroxymethyltransferase: panB (O3303_10690).
3) 2-Dehydropantoate => (R)-Pantoate. Reaction R02472. No gene is listed for this step.
4) New starting compound: L-Aspartate => beta-Alanine. L-Aspartate <=> beta-Alanine + CO2 (R00489, EC 4.1.1.11). Catalysed by aspartate 1-decarboxylase: O3303_15405.
5) (R)-Pantoate + beta-Alanine => Pantothenate. ATP + (R)-Pantoate + beta-Alanine <=> AMP + Diphosphate + Pantothenate (R02473, EC 6.3.2.1). Catalysed by pantoate--beta-alanine ligase: panC (O3303_15400).

## Molybdenum cofactor biosynthesis, GTP => molybdenum cofactor (module M00880, partly present)
1) GTP => (8S)-3',8-Cyclo-7,8-dihydroguanosine 5'-triphosphate. GTP + S-Adenosyl-L-methionine + Reduced acceptor <=> (8S)-3',8-Cyclo-7,8-dihydroguanosine 5'-triphosphate + 5'-Deoxyadenosine + L-Methionine + Acceptor (R09394, EC 4.1.99.22). Catalysed by GTP 3',8-cyclase: moaA (O3303_14280).
2) (8S)-3',8-Cyclo-7,8-dihydroguanosine 5'-triphosphate => Precursor Z. (8S)-3',8-Cyclo-7,8-dihydroguanosine 5'-triphosphate + H2O <=> Precursor Z + Diphosphate (R11372, EC 4.6.1.17). Catalysed by cyclic pyranopterin monophosphate synthase: O3303_14295, moaC (O3303_14300).
3) Precursor Z => Molybdopterin. Precursor Z + 2 Thiocarboxy-[sulfur-carrier protein] <=> Molybdopterin + 2 Sulfur-carrier protein (R09395, EC 2.8.1.12). Catalysed by molybdopterin synthase catalytic subunit: O3303_14290.
4) Molybdopterin => Adenylated molybdopterin. Reaction R09726. No gene is listed for this step.
5) Adenylated molybdopterin => Molybdoenzyme molybdenum cofactor. Adenylated molybdopterin + Molybdate <=> Molybdoenzyme molybdenum cofactor + AMP + H2O (R09735, EC 2.10.1.1). Catalysed by molybdopterin molybdotransferase: O3303_14305.

## Coenzyme M biosynthesis (module M00358, partly present)
1) Phosphoenolpyruvate => (2R)-O-Phospho-3-sulfolactate. (2R)-O-Phospho-3-sulfolactate <=> Sulfite + Phosphoenolpyruvate (R07476, EC 4.4.1.19). Catalysed by phosphosulfolactate synthase: O3303_12440.
2) (2R)-O-Phospho-3-sulfolactate => (2R)-3-Sulfolactate. (2R)-O-Phospho-3-sulfolactate + H2O <=> (2R)-3-Sulfolactate + Orthophosphate (R05789, EC 3.1.3.71). Catalysed by 2-phosphosulfolactate phosphatase: O3303_10270.
3) (2R)-3-Sulfolactate => 3-Sulfopyruvate. (2R)-3-Sulfolactate + NAD+ <=> 3-Sulfopyruvate + NADH + H+ (R07136, EC 1.1.1.337). Catalysed by L-2-hydroxycarboxylate dehydrogenase (NAD+): O3303_11905.
4) 3-Sulfopyruvate => Sulfoacetaldehyde. Reaction R05774. No gene is listed for this step.
5) Sulfoacetaldehyde => Coenzyme M. Reaction R09153. No gene is listed for this step.

## C1-unit interconversion, prokaryotes (module M00140, partly present)
1) Tetrahydrofolate => 5,10-Methylenetetrahydrofolate. 5,10-Methylenetetrahydrofolate + Glycine + H2O <=> Tetrahydrofolate + L-Serine (R00945, EC 2.1.2.1). Catalysed by glycine hydroxymethyltransferase: O3303_14960.
2) 5,10-Methylenetetrahydrofolate <=> 5,10-Methenyltetrahydrofolate. 5,10-Methylenetetrahydrofolate + NADP+ <=> 5,10-Methenyltetrahydrofolate + NADPH (R01220, EC 1.5.1.5). Catalysed by methylenetetrahydrofolate dehydrogenase (NADP+) / methenyltetrahydrofolate cyclohydrolase: O3303_04875.
3) 5,10-Methenyltetrahydrofolate <=> 10-Formyltetrahydrofolate. 5,10-Methenyltetrahydrofolate + H2O <=> 10-Formyltetrahydrofolate + H+ (R01655, EC 3.5.4.9). Catalysed by methylenetetrahydrofolate dehydrogenase (NADP+) / methenyltetrahydrofolate cyclohydrolase: O3303_04875.
4) 10-Formyltetrahydrofolate => Tetrahydrofolate. Reaction R00943. No gene is listed for this step.

## Further reactions
* Uroporphyrinogen III => Precorrin 2. 2 S-Adenosyl-L-methionine + Uroporphyrinogen III <=> 2 S-Adenosyl-L-homocysteine + Precorrin 2 (R03194, EC 2.1.1.107). Catalysed by uroporphyrin-III C-methyltransferase: cobA (O3303_08130).
* Thiamin monophosphate => Thiamin diphosphate. ATP + Thiamin monophosphate <=> ADP + Thiamin diphosphate (R00617, EC 2.7.4.16). Catalysed by thiamine-monophosphate kinase: thiL (O3303_08280).
* 2-Methoxy-6-all-trans-polyprenyl-1,4-benzoquinol => 5-Methoxy-2-methyl-3-(all-trans-polyprenyl)benzene-1,4-diol. S-Adenosyl-L-methionine + 2-Methoxy-6-all-trans-polyprenyl-1,4-benzoquinol <=> S-Adenosyl-L-homocysteine + 5-Methoxy-2-methyl-3-(all-trans-polyprenyl)benzene-1,4-diol (R09737, EC 2.1.1.201). Catalysed by demethylmenaquinone methyltransferase / 2-methoxy-6-polyprenyl-1,4-benzoquinol methylase: ubiE.
* Cob(II)yrinate a,c diamide => Adenosyl cobyrinate a,c diamide. 2 ATP + 2 Cob(II)yrinate a,c diamide + [Reduced NADPH---hemoprotein reductase] <=> 2 Triphosphate + 2 Adenosyl cobyrinate a,c diamide + [Oxidized NADPH---hemoprotein reductase] (R12184, EC 2.5.1.17). Catalysed by cob(I)alamin adenosyltransferase: O3303_10325.
* D-Fructose 6-phosphate => D-Mannose 6-phosphate. D-Mannose 6-phosphate <=> D-Fructose 6-phosphate (R00772, EC 5.3.1.8). Catalysed by mannose-6-phosphate isomerase: O3303_10410.
* UDP-glucose => UDP-glucuronate. UDP-glucose + H2O + 2 NAD+ <=> UDP-glucuronate + 2 NADH + 2 H+ (R00286, EC 1.1.1.22). Catalysed by UDPglucose 6-dehydrogenase: O3303_19325.
* beta-D-Glucuronoside => D-Glucuronate. H2O + beta-D-Glucuronoside <=> D-Glucuronate + Alcohol (R01478, EC 3.2.1.31). Catalysed by beta-glucuronidase: O3303_13640.
* 2-Oxo-3-hydroxy-4-phosphobutanoate <=> O-Phospho-4-hydroxy-L-threonine. O-Phospho-4-hydroxy-L-threonine + 2-Oxoglutarate <=> 2-Oxo-3-hydroxy-4-phosphobutanoate + L-Glutamate (R05085, EC 2.6.1.52). Catalysed by phosphoserine aminotransferase: O3303_02915.
* 3-Amino-2-oxopropyl phosphate => Pyridoxine phosphate. 3-Amino-2-oxopropyl phosphate + 1-Deoxy-D-xylulose 5-phosphate <=> Pyridoxine phosphate + Orthophosphate + 2 H2O (R05838, EC 2.6.99.2). Catalysed by pyridoxine 5-phosphate synthase: O3303_17190.
* Pyridoxine phosphate => Pyridoxal phosphate. Pyridoxine phosphate + Oxygen <=> Hydrogen peroxide + Pyridoxal phosphate (R00278, EC 1.4.3.5). Catalysed by pyridoxamine 5'-phosphate oxidase: pdxH (O3303_05880).
* 3-Aminopropanal => beta-Alanine. 3-Aminopropanal + NAD+ + H2O <=> beta-Alanine + NADH + H+ (R00904, EC 1.2.1.3). Catalysed by aldehyde dehydrogenase (NAD+): O3303_13325.
* 8-Amino-7-(carboxyamino)nonanoate => Dethiobiotin. 8-Amino-7-(carboxyamino)nonanoate + ATP <=> Dethiobiotin + ADP + Orthophosphate (R12934, EC 6.3.3.3). Catalysed by dethiobiotin synthetase: bioD.
* Chorismate => 4-Amino-4-deoxychorismate. Chorismate + L-Glutamine <=> 4-Amino-4-deoxychorismate + L-Glutamate (R01716, EC 2.6.1.85). Catalysed by para-aminobenzoate synthetase component I: O3303_06810.
* Phylloquinone => Phylloquinol. Phylloquinone + NADH + H+ <=> Phylloquinol + NAD+ (R03816, EC 1.6.5.2). Catalysed by NAD(P)H dehydrogenase (quinone): wrbA (O3303_12395).
* Heme => Heme O. Heme + H2O + trans,trans-Farnesyl diphosphate <=> Heme O + Diphosphate (R07411, EC 2.5.1.141). Catalysed by heme o synthase: cyoE (O3303_10085).
* Heme O => Heme A. Heme O + H2O + 2 Acceptor <=> Heme A + 2 Reduced acceptor (R07412, EC 1.17.99.9). Catalysed by heme a synthase: O3303_10090.
* GTP => 7,8-Dihydroneopterin 3'-triphosphate. GTP + H2O <=> 7,8-Dihydroneopterin 3'-triphosphate + Formate (R00424, EC 3.5.4.16). Catalysed by GTP cyclohydrolase IA: folE.
* 7,8-Dihydroneopterin 3'-triphosphate => 6-Pyruvoyltetrahydropterin. 7,8-Dihydroneopterin 3'-triphosphate <=> 6-Pyruvoyltetrahydropterin + Triphosphate (R04286, EC 4.2.3.12). Catalysed by 6-pyruvoyltetrahydropterin/6-carboxytetrahydropterin synthase: O3303_09395, O3303_10745.
* Menaquinone => Menaquinol. Menaquinone + H+ + NADH <=> Menaquinol + NAD+ (R02964, EC 1.6.5.2). Catalysed by NAD(P)H dehydrogenase (quinone): wrbA.
* NAD+ => NADP+. ATP + NAD+ <=> ADP + NADP+ (R00104, EC 2.7.1.23). Catalysed by NAD+ kinase: O3303_17230.
* Dihydrofolate <=> Folate. Dihydrofolate + NAD+ <=> Folate + NADH + H+ (R02235, EC 1.5.1.3). Catalysed by dihydrofolate reductase: O3303_08330.
* Folate => Tetrahydrofolate. Tetrahydrofolate + 2 NAD+ <=> Folate + 2 NADH + 2 H+ (R00937, EC 1.5.1.3). Catalysed by dihydrofolate reductase: O3303_08330.
* Tetrahydrofolate <=> THF-L-glutamate. ATP + Tetrahydrofolate + L-Glutamate <=> ADP + Orthophosphate + THF-L-glutamate (R00942, EC 6.3.2.17). Catalysed by dihydrofolate synthase / folylpolyglutamate synthase: O3303_05595.
* Folate => Tetrahydrofolate. Tetrahydrofolate + 2 NADP+ <=> Folate + 2 NADPH + 2 H+ (R00940, EC 1.5.1.3). Catalysed by dihydrofolate reductase: O3303_08330.
* Dihydrofolate <=> Folate. Dihydrofolate + NADP+ <=> Folate + NADPH + H+ (R02236, EC 1.5.1.3). Catalysed by dihydrofolate reductase: O3303_08330.
* UDP-glucuronate <=> UDP-D-galacturonate (R01385, EC 5.1.3.6). Catalysed by UDP-glucuronate 4-epimerase: O3303_00680.
* Enzyme N6-(dihydrolipoyl)lysine <=> Enzyme N6-(lipoyl)lysine. Enzyme N6-(dihydrolipoyl)lysine + NAD+ <=> Enzyme N6-(lipoyl)lysine + NADH + H+ (R07618, EC 1.8.1.4). Catalysed by dihydrolipoyl dehydrogenase: lpdA (O3303_01075), lpdA (O3303_13405).
* L-Methionine => S-Adenosyl-L-methionine. Orthophosphate + Diphosphate + S-Adenosyl-L-methionine <=> ATP + L-Methionine + H2O (R00177, EC 2.5.1.6). Catalysed by S-adenosylmethionine synthetase: metK (O3303_12490).
* Nicotinamide => Nicotinate. Nicotinamide + H2O <=> Nicotinate + Ammonia (R01268, EC 3.5.1.19). Catalysed by nicotinamidase/pyrazinamidase: pncA (O3303_02485).
* Nicotinate => Nicotinate D-ribonucleotide. Nicotinate D-ribonucleotide + Diphosphate + ADP + Orthophosphate <=> Nicotinate + 5-Phospho-alpha-D-ribose 1-diphosphate + ATP + H2O + H+ (R01724, EC 6.3.4.21). Catalysed by nicotinate phosphoribosyltransferase: O3303_13130.
* Cob(I)alamin => Cobamide coenzyme. ATP + Cob(I)alamin <=> Triphosphate + Cobamide coenzyme (R01492, EC 2.5.1.17). Catalysed by cob(I)alamin adenosyltransferase: O3303_10325.
* 3-(4-Hydroxyphenyl)pyruvate => Homogentisate. 3-(4-Hydroxyphenyl)pyruvate + Oxygen <=> Homogentisate + CO2 (R02521, EC 1.13.11.27). Catalysed by 4-hydroxyphenylpyruvate dioxygenase: hppD (O3303_08490).
* L-Cysteine => [Enzyme]-S-sulfanylcysteine. [Enzyme]-cysteine + L-Cysteine <=> [Enzyme]-S-sulfanylcysteine + L-Alanine (R07460, EC 2.8.1.7). Catalysed by cysteine desulfurase: O3303_08380, O3303_17320.
* 7,8-Dihydrobiopterin => Tetrahydrobiopterin. Tetrahydrobiopterin + NADP+ <=> 7,8-Dihydrobiopterin + NADPH + H+ (R11765, EC 1.5.1.3). Catalysed by dihydrofolate reductase: O3303_08330.
* THF-polyglutamate <=> THF-polyglutamate. ATP + THF-polyglutamate(n) + L-Glutamate <=> ADP + Orthophosphate + THF-polyglutamate(n+1) (R04241, EC 6.3.2.17). Catalysed by dihydrofolate synthase / folylpolyglutamate synthase: O3303_05595.

## Modules complete in this genome
* Tetrahydrofolate biosynthesis, GTP => THF (M00126)
* Adenine ribonucleotide biosynthesis, IMP => ADP,ATP (M00049)
* Pyrimidine ribonucleotide biosynthesis, UMP => UDP/UTP,CDP/CTP (M00052)
* Coenzyme A biosynthesis, pantothenate => CoA (M00120)
* Heme biosynthesis, plants and bacteria, glutamate => heme (M00121)
* Biotin biosynthesis, pimeloyl-ACP/CoA => biotin (M00123)
* Lipoic acid biosynthesis, plants and bacteria, octanoyl-ACP => dihydrolipoyl-E2/H (M00881)
* NAD biosynthesis, tryptophan => quinolinate => NAD (M00912)
